Nitrotoluene degradation in Helicobacter cinaedi
Subsystem of 213.62 (emmamglass/PATHGENN), a genome-scale metabolic model of Helicobacter cinaedi. It holds 3 reactions and 1 gene.
The model file names no subsystems; reactions are grouped by the subsystem or pathway that their identifiers have in BiGG, VMH, KEGG or MetaCyc, so a group may be only a fragment of its pathway.
The model names genes by KEGG entries, such as blq:L21SP5_01577. These are probably homologs, not this organism's own genes.

- Trinitrotoluene + 2 NADPH + 2 H+ <=> 4-Hydroxylamino-2,6-dinitrotoluene + H2O + 2 NADP in the cytosol. rxn07804 (EC 1.-.-.-), encoded by blq:L21SP5_01577.
- 2 NADH + 2 H+ + Trinitrotoluene <=> H2O + 2 NAD + 4-Hydroxylamino-2,6-dinitrotoluene in the cytosol. rxn07807 (EC 1.-.-.-), encoded by blq:L21SP5_01577.
- 2 NADH + 2 H+ + Trinitrotoluene <=> 2-Hydroxylamino-4,6-dinitrotoluene + H2O + 2 NAD in the cytosol. rxn07832 (EC 1.-.-.-), encoded by blq:L21SP5_01577.